One subsystem of 504.11 (emmamglass/PATHGENN), a genome-scale metabolic model of Kingella kingae: 5 reactions and 6 genes.
The model file names no subsystems; reactions are grouped by the subsystem or pathway that their identifiers have in BiGG, VMH, KEGG or MetaCyc, so a group may be only a fragment of its pathway.
Identifiers like kki:KKKWG1_0293 are KEGG genes, often of other species, which seem to stand in for this genome's matching genes.

1. 2-Hydroxybutyrate:NAD+ oxidoreductase, EC 1.1.1.27
   2-Hydroxybutyrate + NAD <-> NADH + H+ + 2-Oxobutyrate  (cytosol)
   Genes: kki:KKKWG1_0293

2. 2-Methylisocitrate Dehydratase, EC 4.2.1.99
   cis-2-Methylaconitate + H2O <-> Methylisocitrate  (cytosol)
   Genes: kki:KKKWG1_1947

3. Propanoate:CoA ligase (ADP-forming), EC 6.2.1.13
   Propionate + ATP + CoA <-> ADP + Phosphate + Propionyl-CoA  (cytosol)
   Genes: mpd:MCP_0449

4. PTAALT-RXN, EC 2.3.1.-, 2.3.1.222, 2.3.1.8
   Propionyl-CoA + Phosphate <-> Propionyl phosphate + CoA  (cytosol)
   Genes: kki:KKKWG1_0703

5. ATP:propanoate phosphotransferase, EC 2.7.2.1, 2.7.2.15
   ATP + Propionate <-> ADP + Propionyl phosphate  (cytosol)
   Genes: achr:C2U31_11105 or kki:KKKWG1_1902

Genes: kki:KKKWG1_0293, kki:KKKWG1_1947, kki:KKKWG1_0703, mpd:MCP_0449, achr:C2U31_11105, kki:KKKWG1_1902

Subsystem: Propanoate metabolism